Naphthalene degradation in Lactobacillus taiwanensis
Subsystem of Lactobacillus taiwanensis strain 609q (Tjmoutinho/Lactobacillus), a genome-scale metabolic model of Lactobacillus taiwanensis. It holds 7 reactions and 4 genes.
The model file names no subsystems; reactions are grouped by the subsystem or pathway that their identifiers have in BiGG, VMH, KEGG or MetaCyc, so a group may be only a fragment of its pathway.

reaction | equation | compartment | EC | gene rule | PMID
rxn04723 | H2O + NAD + 3-Methylsalicylaldehyde <=> NADH + 2 H+ + 3-Methylsalicylate | cytosol | 1.2.1.- | 508451_._5_._peg_._1394 | -
(2-naphthyl)methanol:NAD+ oxidoreductase | NAD + (2-Naphthyl)methanol <=> NADH + H+ + 2-Naphthaldehyde | cytosol | 1.1.1.1 | 508451_._5_._peg_._2163 or 508451_._5_._peg_._2307 or 508451_._5_._peg_._2343 | -
rxn04737 | H2O + NAD + 2-Naphthaldehyde <=> NADH + 2 H+ + 2-Naphthoic acid | cytosol | 1.2.1.- | 508451_._5_._peg_._1394 | -
salicylaldehyde:NAD+ oxidoreductase | H2O + NAD + Salicylaldehyde <=> NADH + 2 H+ + SALC | cytosol | 1.2.1.-, 1.2.1.65 | 508451_._5_._peg_._1394 | -
1-hydroxymethylnaphthalene:NAD+ oxidoreductase | NAD + 1-Naphthalenemethanol <=> NADH + H+ + 1-Naphthaldehyde | cytosol | 1.1.1.1 | 508451_._5_._peg_._2163 or 508451_._5_._peg_._2307 or 508451_._5_._peg_._2343 | -
rxn04727 | H2O + NAD + 1-Naphthaldehyde <=> NADH + 2 H+ + 1-Naphthoic acid | cytosol | 1.2.1.- | 508451_._5_._peg_._1394 | -
rxn04744 | H2O + NAD + 4-Hydroxymethylsalicylaldehyde <=> NADH + 2 H+ + 4-Hydroxymethylsalicylate | cytosol | 1.2.1.- | 508451_._5_._peg_._1394 | -

Genes: 508451_._5_._peg_._1394, 508451_._5_._peg_._2163, 508451_._5_._peg_._2307, 508451_._5_._peg_._2343